Carotenoid biosynthesis in an organism or community that the file does not name
Subsystem of bin_45 (msysbio/microbetag), a genome-scale metabolic model of an organism or community that the file does not name. It holds 3 reactions and 1 gene.
The model file names no subsystems; reactions are grouped by the subsystem or pathway that their identifiers have in BiGG, VMH, KEGG or MetaCyc, so a group may be only a fragment of its pathway.

1. Geranylgeranyl-diphosphate:geranylgeranyl-diphosphate geranylgeranyltransferase, EC 2.5.1.32, 2.5.1.99
   2 Geranylgeranyl diphosphate => PPi + H+ + Prephytoene diphosphate  (cytosol)
   Genes: bin_45.peg.61

2. prephytoene diphosphate:geranylgeranyl-diphosphate geranylgeranyltransferase, EC 2.5.1.32
   Prephytoene diphosphate => PPi + H+ + 15-cis-Phytoene  (cytosol)
   Genes: bin_45.peg.61

3. prephytoene diphosphate:geranylgeranyl-diphosphate geranylgeranyltransferase, EC 2.5.1.32
   Prephytoene diphosphate => Phytoene + PPi + H+  (cytosol)
   Genes: bin_45.peg.61